isoleucine synthesis in Arabidopsis thaliana
Subsystem of ArabidopsisCoreModel (pwendering/ArabidopsisCoreModel), a genome-scale metabolic model of Arabidopsis thaliana. It holds 4 reactions and 6 genes.

1. Thr dehydratase, EC 4.3.1.19
   L-Threonine => Ammonia + 2-Oxobutanoate  (chloroplast)
   Genes: OMR1 [AT3G10050]

2. AL synthase, EC 2.2.1.6
   2-Oxobutanoate + 2-(alpha-Hydroxyethyl)thiamine diphosphate => Thiamine diphosphate + 2-Aceto-2-hydroxybutanoate  (chloroplast)
   Genes: CSR1 [AT3G48560]

3. DH-acid dehydratase, EC 4.2.1.9
   2,3-Dihydroxy-3-methylpentanoate => H2O + 3-Methyl-2-oxopentanoate  (chloroplast)
   Genes: AT3G23940

4. B.-chain-aa transaminase, EC 2.6.1.42
   L-Glutamate + 3-Methyl-2-oxopentanoate <=> 2-Oxoglutarate + L-Isoleucine  (chloroplast)
   Genes: BCAT3 [AT3G49680] or BCAT-2 [AT1G10070] or ATBCAT-5 [AT5G65780]